Fatty acid metabolism in Acinetobacter baumannii strain 470.3357
Subsystem of iCN718 strain model 470.3357, a genome-scale metabolic model of Acinetobacter baumannii strain 470.3357. It holds 9 reactions and 15 genes.

reaction | equation | compartment | EC | gene rule | PMID
TAM2 | Dodecanoyl-ACP + Flavin adenine dinucleotide reduced + O2 <-> Acyl carrier protein + Beta hydroxy dodecanoic acid + Flavin adenine dinucleotide oxidized | cytosol | - | ABAYE2014 | -
TAM1 | Dodecanoyl-ACP + O2 + Rubredoxin reduced <-> Acyl carrier protein + Beta hydroxy dodecanoic acid + Rubredoxin oxidized | cytosol | - | ABAYE2014 | -
TAM3 | O2 + Rubredoxin reduced + Tetradecanoyl-ACP <-> Acyl carrier protein + Beta hydroxy tetradecanoic acid + Rubredoxin oxidized | cytosol | - | ABAYE2014 | -
TAM4 | Flavin adenine dinucleotide reduced + O2 + Tetradecanoyl-ACP <-> Acyl carrier protein + Beta hydroxy tetradecanoic acid + Flavin adenine dinucleotide oxidized | cytosol | - | ABAYE2014 | -
RDXR: Rubredoxin oxidoreductase | Nicotinamide adenine dinucleotide - reduced + 2 Rubredoxin oxidized <-> H+ + Nicotinamide adenine dinucleotide + 2 Rubredoxin reduced | cytosol | - | (ABAYE1067 or ABAYE2799) or ABAYE2843 | -
TAM5 | Alkane + O2 + Rubredoxin reduced <-> Primary alcohol + Rubredoxin oxidized | cytosol | - | ABAYE2014 | -
ALCDHYD | Nicotinamide adenine dinucleotide + Primary alcohol <-> Aldehyde + Nicotinamide adenine dinucleotide - reduced | cytosol | - | ABAYE0763 or ABAYE1463 or ABAYE1522 or ABAYE1861 or p2ABAYE0004 or p3ABAYE0020 or p3ABAYE0024 | -
ALDDHYD | Aldehyde + Nicotinamide adenine dinucleotide <-> 0.041 Beta hydroxy dodecanoic acid + 0.015 Decanoic acid + 0.048 Dodecanoic acid + 0.017 Heptadecanoic acid + 0.016 Heptadecenoic acid + 0.281 Hexadecanoic acid + 0.192 Hexadecenoic acid + Nicotinamide adenine dinucleotide - reduced + 0.008 Octadecanoic acid + 0.375 Octadecenoic acid + 0.003 Pentadecanoic acid + 0.003 Tetradecanoic acid | cytosol | - | ABAYE1028 or ABAYE1460 or ABAYE2333 or ABAYE2837 | -
FDR | Nicotinamide adenine dinucleotide phosphate - reduced + Rubredoxin oxidized <-> H+ + Nicotinamide adenine dinucleotide phosphate + Rubredoxin reduced | cytosol | - | ABAYE2843 | -